A KEGG organism pathway
Organism: Chryseobacterium sp. 6424 (Prokaryotes > Bacteria > Bacteroidota > Chryseobacterium)
Genes are placed on KEGG's reference pathway by orthology. The organism may not use every step.

Reactions:
Octadecanoyl-[acyl-carrier protein] => Oleoyl-[acyl-carrier protein]. Octadecanoyl-[acyl-carrier protein] + 2 Reduced ferredoxin + Oxygen + 2 H+ <=> Oleoyl-[acyl-carrier protein] + 2 Oxidized ferredoxin + 2 H2O (R03370, EC 1.14.19.2). Catalysed by acyl-[acyl-carrier protein] desaturase: CO230_06180.
Stearoyl-CoA => Oleoyl-CoA. Stearoyl-CoA + 2 Ferrocytochrome b5 + Oxygen + 2 H+ <=> Oleoyl-CoA + 2 Ferricytochrome b5 + 2 H2O (R02222, EC 1.14.19.1). Catalysed by stearoyl-CoA desaturase (Delta-9 desaturase): CO230_08925.
Palmitoyl-CoA => Palmitoleoyl-CoA. Palmitoyl-CoA + 2 Ferrocytochrome b5 + Oxygen + 2 H+ <=> Palmitoleoyl-CoA + 2 Ferricytochrome b5 + 2 H2O (R12173, EC 1.14.19.1). Catalysed by stearoyl-CoA desaturase (Delta-9 desaturase): CO230_08925.

This pathway is Biosynthesis of unsaturated fatty acids - Chryseobacterium sp. 6424.
KEGG pathway chrz01040
Class: Metabolism > Lipid metabolism
